bin44.mdl (vicru93/Community-scale-metabolic-modelling-in-AD), a genome-scale metabolic model of an organism or community that the file does not name: subsystems with one or two reactions
The model file names no subsystems; reactions are grouped by the subsystem or pathway that their identifiers have in BiGG, VMH, KEGG or MetaCyc, so a group may be only a fragment of its pathway.

1. ATP:L-selenomethione S-adenosyltransferase, EC 2.5.1.6
   H2O + ATP + Selenomethionine → Phosphate + PPi + H+ + Se-Adenosylselenomethionine  (cytosol)
   Genes: bin44.fa_assembly.RAST.CDS.282 and bin44.fa_assembly.RAST.CDS.282_mRNA
Subsystem: Selenoamino acid metabolism

1. murein D,D-carboxypeptidase (murein5p4p) (periplasm), EC 3.4.16.4
   H2O + two linked disacharide pentapeptide and tetrapeptide murein units (uncrosslinked, middle of chain) ⇌ D-Alanine + two linked disacharide tetrapeptide murein units (uncrosslinked, middle of chain)  (cytosol)
   Genes: bin44.fa_assembly.RAST.CDS.462 and bin44.fa_assembly.RAST.CDS.462_mRNA and bin44.fa_assembly.RAST.CDS.460 and bin44.fa_assembly.RAST.CDS.460_mRNA
2. murein D,D-carboxypeptidase (murein5px4p) (periplasm), EC 3.4.16.4
   H2O + two disacharide linked murein units, pentapeptide crosslinked tetrapeptide (A2pm->D-ala) (middle of chain) ⇌ D-Alanine + two disacharide linked murein units, tetrapeptide corsslinked tetrapeptide (A2pm->D-ala) (middle of chain)  (cytosol)
   Genes: bin44.fa_assembly.RAST.CDS.462 and bin44.fa_assembly.RAST.CDS.462_mRNA and bin44.fa_assembly.RAST.CDS.460 and bin44.fa_assembly.RAST.CDS.460_mRNA
Subsystem: Murein Biosynthesis

1. UDPglucose 4-epimerase, EC 5.1.3.2
   UDP-glucose ⇌ UDP-galactose  (cytosol)
   Genes: bin44.fa_assembly.RAST.CDS.502 and bin44.fa_assembly.RAST.CDS.502_mRNA and bin44.fa_assembly.RAST.CDS.398_mRNA and bin44.fa_assembly.RAST.CDS.398
Subsystem: Galactose metabolism

1. Farnesyl diphosphate:Isopentenyl diphosphate farnesyl cistransferase, EC 2.5.1.-
   Isopentenyldiphosphate + Farnesyldiphosphate → PPi + H+ + trans,trans,cis-Geranylgeranyl diphosphate  (cytosol)
   Genes: bin44.fa_assembly.RAST.CDS.566 and bin44.fa_assembly.RAST.CDS.566_mRNA
Subsystem: rubber biosynthesis

1. glutathione gamma-glutamylaminopeptidase, EC 2.3.2.2, 3.4.19.13
   H2O + GSH → L-Glutamate + Cys-Gly  (cytosol)
2. L-cysteinylglycine dipeptidase, EC 3.4.11.23, 3.4.13.-, 3.4.11.2, 3.4.11.1, 3.4.13.18
   H2O + Cys-Gly ⇌ Glycine + L-Cysteine  (cytosol)
   Genes: bin44.fa_assembly.RAST.CDS.469_mRNA and bin44.fa_assembly.RAST.CDS.469
Subsystem: Glutathione metabolism

1. L-Glutamate:ferredoxin oxidoreductase (transaminating), EC 1.4.7.1
   2 L-Glutamate + 2 Oxidizedferredoxin ⇌ 2-Oxoglutarate + L-Glutamine + 2 H+ + 2 Reducedferredoxin  (cytosol)
   Genes: bin44.fa_assembly.RAST.CDS.1 and bin44.fa_assembly.RAST.CDS.1_mRNA
Subsystem: Glyoxylate and dicarboxylate metabolism

1. cellobiose glucohydrolase, EC 3.2.1.21, 3.2.1.74
   H2O + CELB → 2 D-Glucose  (cytosol)
   Genes: bin44.fa_assembly.RAST.CDS.420_mRNA and bin44.fa_assembly.RAST.CDS.420
Subsystem: Starch and sucrose metabolism

1. UDP-N-acetyl-D-glucosamine:undecaprenyl-phosphate N-acetyl-D-glucosamine phosphotransferase, EC 2.7.8.33
   UDP-N-acetylglucosamine + Undecaprenylphosphate ⇌ UMP + Undecaprenyl diphospho N-acetyl-glucosamine  (cytosol)
   Genes: bin44.fa_assembly.RAST.CDS.423_mRNA and bin44.fa_assembly.RAST.CDS.423
Subsystem: enterobacterial common antigen biosynthesis

1. D-Fructose 6-phosphate:D-glyceraldehyde-3-phosphate glycolaldehyde transferase, EC 2.2.1.1
   D-fructose-6-phosphate + Glyceraldehyde3-phosphate ⇌ D-Xylulose5-phosphate + D-Erythrose4-phosphate  (cytosol)
   Genes: bin44.fa_assembly.RAST.CDS.505_mRNA and bin44.fa_assembly.RAST.CDS.505
Subsystem: Carbon fixation in photosynthetic organisms

1. L-Phenylalanine:2-oxoglutarate aminotransferase, EC 2.6.1.5, 2.6.1.58, 2.6.1.1, 2.6.1.9, 2.6.1.57
   2-Oxoglutarate + L-Phenylalanine ⇌ L-Glutamate + Phenylpyruvate  (cytosol)
   Genes: bin44.fa_assembly.RAST.CDS.356_mRNA and bin44.fa_assembly.RAST.CDS.356
Subsystem: Phenylalanine metabolism

1. NADPH-thioredoxin reductase, EC 1.8.1.9
   NADP + Red-Thioredoxin ⇌ NADPH + H+ + Ox-Thioredoxin  (cytosol)
   Genes: bin44.fa_assembly.RAST.CDS.208 and bin44.fa_assembly.RAST.CDS.381 and bin44.fa_assembly.RAST.CDS.208_mRNA and bin44.fa_assembly.RAST.CDS.381_mRNA
Subsystem: thioredoxin pathway

1. cysteine:[ThiI sulfur-carrier protein]-L-cysteine sulfurtransferase desulfurase
   L-Cysteine + Sulfur-Carrier-Proteins-ThiI → L-Alanine + C15812  (cytosol)
   Genes: bin44.fa_assembly.RAST.CDS.177_mRNA and bin44.fa_assembly.RAST.CDS.177
Subsystem: thiazole component of thiamine diphosphate biosynthesis I

1. H2Ot5
   H2O [extracellular space] ⇌ H2O [cytosol]
Subsystem: Transport, Outer Membrane Porin

1. Ammonia transport via diffusion
   NH3 [extracellular space] ⇌ NH3 [cytosol]
Subsystem: Transport, Peroxisomal

1. 6-Amino-2-oxohexanoate cyclation
   2-Oxo-6-aminocaproate → H2O + H+ + delta1-Piperideine-2-carboxylate  (cytosol)
Subsystem: Lysine degradation

1. rxn02989
   2-Amino-3-carboxymuconate semialdehyde → H2O + Quinolinate  (cytosol)
Subsystem: Tryptophan metabolism

1. ATP aminohydrolase, EC 3.5.4.18
   H2O + ATP + H+ → NH3 + ITP  (cytosol)
Subsystem: Nucleotide Salvage Pathway

1. L-2-amino-3-oxobutanoate decarboxylation (spontaneous)
   H+ + L-2-Amino-acetoacetate → CO2 + Aminoacetone  (cytosol)
Subsystem: aminopropanol phosphate biosynthesis II

1. CO2 transporter via diffusion
   CO2 [extracellular space] ⇌ CO2 [cytosol]
2. TYRt6, EC 2.A.3.1.-
   H+ [extracellular space] + L-Tyrosine [extracellular space] → H+ [cytosol] + L-Tyrosine [cytosol]
Subsystem: Transport, Vacuolar

1. RXN-8243
   H2O2 + 2-Oxo-6-aminocaproate → H2O + CO2 + 5-Aminopentanoate  (cytosol)
Subsystem: L-lysine degradation VII

1. acetyl-CoA:phosphate acetyltransferase, EC 2.3.1.8
   Phosphate + Acetyl-CoA → CoA + Acetylphosphate  (cytosol)
2. ATP:acetate phosphotransferase, EC 2.7.2.1, 2.7.2.15
   Acetylphosphate + ADP → ATP + Acetate  (cytosol)
Subsystem: Taurine and hypotaurine metabolism

1. Malonyl-CoA:pyruvate carboxytransferase, EC 2.1.3.1
   Acetyl-CoA + Oxaloacetate → Malonyl-CoA + Pyruvate  (cytosol)
Subsystem: Propanoate metabolism

1. CoA transporter
   CoA [extracellular space] → CoA [cytosol]
Subsystem: Transport, Mitochondrial

1. D-arabinose-5-phosphate aldose-ketose-isomerase, EC 5.3.1.13
   D-Ribulose5-phosphate → D-Arabinose5-phosphate  (cytosol)
Subsystem: superpathway of (Kdo)2-lipid A biosynthesis

1. D-Xylulose-5-phosphate:formaldehyde glycolaldehydetransferase, EC 2.2.1.3
   Formaldehyde + D-Xylulose5-phosphate → Glycerone + Glyceraldehyde3-phosphate  (cytosol)
Subsystem: Methane metabolism

1. Fe2+:NAD+ oxidoreductase, EC 1.16.1.7
   NADH + 2 fe3 → NAD + H+ + 2 Fe2+  (cytosol)
Subsystem: iron reduction and absorption

1. glycerol:NAD+ 2-oxidoreductase, EC 1.1.1.6
   NADH + H+ + Glycerone → NAD + Glycerol  (cytosol)
Subsystem: Glycerolipid metabolism

1. 3-isopropylmalate dehydrogenase
   NAD + 2-Isopropylmalate → NADH + CO2 + 4MOP  (cytosol)
Subsystem: Valine, leucine, and isoleucine metabolism

1. Acetyl-CoA:acetyl-CoA C-acetyltransferase, EC 2.3.1.9
   2 Acetyl-CoA → Acetoacetyl-CoA + CoA  (cytosol)
2. Tetradecanoyl-CoA:(acceptor) 2,3-oxidoreductase, EC 1.3.99.-, 1.3.99.3, 1.3.99.13, 1.3.3.6
   FAD + H+ + Myristoyl-CoA → (2E)-Tetradecenoyl-CoA + FADH2  (cytosol)
Subsystem: Fatty Acid Degradation

1. L-Aspartate-4-semialdehyde hydro-lyase (adding pyruvate and cyclizing), EC 4.2.1.52
   L-Aspartate4-semialdehyde + Pyruvate → Dihydrodipicolinate + 2 H2O + H+  (cytosol)
Subsystem: L-lysine biosynthesis I

1. trans-hexaprenyltranstransferase, EC 2.5.1.-, 2.5.1.30
   all-trans-Hexaprenyl diphosphate + Isopentenyldiphosphate → PPi + H+ + all-trans-Heptaprenyl diphosphate  (cytosol)
Subsystem: Teichoic acid biosynthesis

1. acyl-CoA:sn-glycerol-3-phosphate 1-O-acyltransferase, EC 2.3.1.15
   Glycerol-3-phosphate + strcoa → CoA + 1-octadecanoyl-sn-glycerol 3-phosphate  (cytosol)
Subsystem: superpathway of phospholipid biosynthesis I (bacteria)

1. UDP-N-acetyl-D-glucosamine pyrophosphohydrolase (periplasm), EC 3.6.1.45
   N-Acetyl-D-glucosamine1-phosphate + 2 H+ + UMP → H2O + UDP-N-acetylglucosamine  (cytosol)
Subsystem: Alternate Carbon Metabolism

1. hexadecenoyl-coa cis-trans isomerization, EC 5.3.3.8
   Hexadecenoyl-CoA → (2E)-Hexadecenoyl-CoA + H+  (cytosol)
Subsystem: Fatty acid oxidation

1. ATP:riboflavin 5'-phosphotransferase, EC 2.7.1.26
   ATP + Riboflavin → FMN + ADP + H+  (cytosol)
2. FAD nucleotidohydrolase, EC 3.6.1.18, 3.6.1.9
   AMP + FMN + 2 H+ → H2O + FAD  (cytosol)
Subsystem: Riboflavin metabolism

1. S-adenosyl-L-methionine:sarcosine N-methyltransferase, EC 2.1.1.-, 2.1.1.157, 2.1.1.162, 2.1.1.156
   S-Adenosyl-homocysteine + Dimethylglycine + H+ → Sarcosine + S-Adenosyl-L-methionine  (cytosol)
Subsystem: glycine betaine biosynthesis IV (from glycine)

1. Chorismate pyruvatemutase, EC 5.4.99.5
   Chorismate → Prephenate  (cytosol)
2. prephenate hydro-lyase (decarboxylating; phenylpyruvate-forming), EC 4.2.1.91, 4.2.1.51
   H+ + Prephenate → H2O + CO2 + Phenylpyruvate  (cytosol)
Subsystem: Phenylalanine, tyrosine and tryptophan biosynthesis

1. L-Valine:NAD+ oxidoreductase(deaminating), EC 1.4.1.-, 1.4.1.23, 1.4.1.9
   NADH + NH3 + H+ + 3-Methyl-2-oxobutanoate → H2O + NAD + L-Valine  (cytosol)
2. L-leucine:NAD+ oxidoreductase(deaminating), EC 1.4.1.9
   NADH + NH3 + H+ + 4MOP → H2O + NAD + L-Leucine  (cytosol)
Subsystem: Valine, leucine and isoleucine degradation

1. Fatty acid oxidation (n-C16:1)
   7 NADH + PPi + AMP + 8 Acetyl-CoA + 2 H+ + 6 FADH2 → hexadecenoate + 7 H2O + ATP + 7 NAD + 8 CoA + 6 FAD  (cytosol)
Subsystem: Fatty Acid Metabolism

1. acyl-CoA dehydrogenase (hexadecanoyl-CoA)
   NADH + H+ + (2E)-Hexadecenoyl-CoA → NAD + Palmitoyl-CoA  (cytosol)
Subsystem: Lipids

1. Adenosine 3',5'-bisphosphate 3'-phosphohydrolase, EC 3.1.3.7
   Adenosine 3-5-bisphosphate + H2O → Phosphate + AMP  (cytosol)
Subsystem: Cysteine Metabolism

1. fatty-acid--CoA ligase (hexadecenoate), peroxisomal
   ATP + CoA + hexadecenoate → PPi + AMP + Hexadecenoyl-CoA  (cytosol)
Subsystem: Fatty acid activation

1. Isocitrate:NAD+ oxidoreductase (decarboxylating), EC 1.1.1.41, 1.1.1.286
   Isocitrate + NAD → NADH + CO2 + 2-Oxoglutarate  (cytosol)
Subsystem: Citrate cycle (TCA cycle)

1. methanol:hydrogen-peroxide oxidoreductase, EC 1.11.1.6, 1.11.1.7, 1.11.1.21
   H2O2 + Methanol → 2 H2O + Formaldehyde  (cytosol)
Subsystem: Redox Metabolism

1. ATP:thiamine phosphotransferase, EC 2.7.1.89
   Thiamin + ATP → ADP + H+ + Thiamine phosphate  (cytosol)
2. ATP:thiamin-phosphate phosphotransferase, EC 2.7.4.16
   Thiamine phosphate + ATP + H+ → ADP + TPP  (cytosol)
Subsystem: Thiamine metabolism

1. Pyridoxal 5-phosphate synthase
   L-Glutamine + Glyceraldehyde3-phosphate + D-Ribulose5-phosphate → 3 H2O + Phosphate + Pyridoxal phosphate + L-Glutamate + H+  (cytosol)
Subsystem: Vitamin B6 metabolism

1. adenylate kinase (Inorganic triphosphate)
   AMP + Triphosphate → ADP + PPi  (cytosol)
Subsystem: Nucleotide Metabolism